# Nicotinate and nicotinamide metabolism - Altererythrobacter sp. N1
KEGG pathway altn00760
Organism: Altererythrobacter sp. N1 (Prokaryotes > Bacteria > Alphaproteobacteria > Altererythrobacter)
Projected from a reference pathway through KEGG orthologs, so not all of it need apply to this organism.
Only part of this genome's gene assignments is listed here.
Class: Metabolism > Metabolism of cofactors and vitamins

[NAD biosynthesis, aspartate => quinolinate => NAD (module M00115, partly present)]
(1) L-Aspartate => Iminoaspartate. L-Aspartate + Oxygen <=> Iminoaspartate + Hydrogen peroxide (R00481, EC 1.4.3.16). Catalysed by L-aspartate oxidase: nadB (LBX01_07885).
(2) Iminoaspartate => Quinolinate. Quinolinate + 2 H2O + Orthophosphate <=> Iminoaspartate + Glycerone phosphate (R04292, EC 2.5.1.72). Catalysed by quinolinate synthase: nadA (LBX01_00965).
(3) Quinolinate => Nicotinate D-ribonucleotide. Nicotinate D-ribonucleotide + Diphosphate + CO2 <=> Quinolinate + 5-Phospho-alpha-D-ribose 1-diphosphate (R03348, EC 2.4.2.19). Catalysed by nicotinate-nucleotide pyrophosphorylase (carboxylating): nadC (LBX01_04920).
(4) Nicotinate D-ribonucleotide <=> Deamino-NAD+. Reaction R03005.
(5) Deamino-NAD+ => NAD+. Reaction R00189 or R00257.

[Further reactions]
- Succinate semialdehyde => Succinate. Succinate semialdehyde + NAD+ + H2O <=> Succinate + NADH + H+ (R00713, EC 1.2.1.16). Catalysed by succinate-semialdehyde dehydrogenase / glutarate-semialdehyde dehydrogenase: LBX01_01230.
- Succinate semialdehyde => Succinate. Succinate semialdehyde + NADP+ + H2O <=> Succinate + NADPH + H+ (R00714, EC 1.2.1.16, 1.2.1.79). Catalysed by succinate-semialdehyde dehydrogenase / glutarate-semialdehyde dehydrogenase: LBX01_01230.
- Nicotinate D-ribonucleotide => Nicotinate D-ribonucleoside. Nicotinate D-ribonucleotide + H2O <=> Nicotinate D-ribonucleoside + Orthophosphate (R03346, EC 3.1.3.5). Catalysed by 5'/3'-nucleotidase: surE (LBX01_08705).
- Deamino-NAD+ => Nicotinate D-ribonucleotide. Deamino-NAD+ + H2O <=> AMP + Nicotinate D-ribonucleotide (R03004, EC 3.6.1.22, 3.6.1.9). Catalysed by NAD+ diphosphatase: nudC (LBX01_07725); nucleoside triphosphate diphosphatase: mazG (LBX01_12225).
- NAD+ => Nicotinamide D-ribonucleotide. NAD+ + H2O <=> AMP + Nicotinamide D-ribonucleotide (R00103, EC 3.6.1.22, 3.6.1.9). Catalysed by NAD+ diphosphatase: nudC; nucleoside triphosphate diphosphatase: mazG.
- Nicotinamide D-ribonucleotide => Nicotinamide-beta-riboside. Nicotinamide D-ribonucleotide + H2O <=> Nicotinamide-beta-riboside + Orthophosphate (R02323, EC 3.1.3.5). Catalysed by 5'/3'-nucleotidase: surE.
